Pyrimidine catabolism in Staphylococcus cohnii hu-01
Subsystem of AGORA 1.03 Staphylococcus cohnii hu-01, a genome-scale metabolic model of Staphylococcus cohnii hu-01. It holds 18 reactions and 17 genes.

1. Cytosine Deaminase, EC 3.5.4.1
   cytosine + H2O + H+ => Ammonium + uracil  (cytosol)
   Genes: g.213837.CDS.2113

2. Pyrimidine-Nucleoside Phosphorylase (Uracil), EC 2.4.2.2, 2.4.2.3
   phosphate + Uridine <=> alpha-D-Ribose 1-phosphate + uracil  (cytosol)
   Genes: g.213837.CDS.1513 or g.213837.CDS.2294

3. pyrimidine nucleoside phosphorylase cytosine
   cytosine + alpha-D-Ribose 1-phosphate <=> Cytidine + phosphate  (cytosol)
   Genes: g.213837.CDS.1513 or g.213837.CDS.2294

4. Cytidine Deaminase, EC 3.5.4.5
   Cytidine + H2O + H+ => Ammonium + Uridine  (cytosol)
   Genes: (g.213837.CDS.2255 or g.213837.CDS.1214) or g.213837.CDS.3067

5. DCMP Deaminase, EC 3.5.4.12
   dCMP + H2O + H+ <=> dUMP + Ammonium  (cytosol)
   Genes: g.213837.CDS.2164

6. 5-Nucleotidase (dUMP), EC 3.1.3.5, 3.1.3.89
   dUMP + H2O => Deoxyuridine + phosphate  (cytosol)
   Genes: g.213837.CDS.2993 or g.213837.CDS.3560

7. dCTP aminohydrolase (dUMP-forming)
   dCTP + 2 H2O => dUMP + Ammonium + Diphosphate  (cytosol)
   Genes: g.213837.CDS.1214 or g.213837.CDS.2255

8. Dihydropyrimidinase (5, 6-Dihydrouracil), EC 3.5.2.2
   5,6-dihydrouracil + H2O => N-carbamoyl-beta-alaninate + H+  (cytosol)
   Genes: g.213837.CDS.3222 or g.213837.CDS.1660 or g.213837.CDS.184

9. DUTP Diphosphatase, EC 3.6.1.-, 3.6.1.23, 3.6.1.9
   dUTP + H2O => dUMP + H+ + Diphosphate  (cytosol)
   Genes: g.213837.CDS.4433 or g.213837.CDS.1423 or g.213837.CDS.3085 or g.213837.CDS.5456

10. 5-Methylcytosine aminohydrolase
   5-Methylcytosine + H2O + H+ => Ammonium + Thymine  (cytosol)
   Genes: g.213837.CDS.2113

11. 5, 6-Dihydrothymine:NAD+ Oxidoreductase, EC 1.3.1.1
   H+ + NADH + Thymine => 5,6-dihydrothymine + NAD+  (cytosol)
   Genes: g.213837.CDS.1266

12. Dihydropyrimidinase (Dihydrothymine), EC 3.5.2.2
   5,6-dihydrothymine + H2O => 3-Ureidoisobutyrate + H+  (cytosol)
   Genes: g.213837.CDS.1660 or g.213837.CDS.3222 or g.213837.CDS.184

13. 5-Nucleotidase (UMP), EC 3.1.3.5
   H2O + UMP => phosphate + Uridine  (cytosol)
   Genes: g.213837.CDS.2993 or g.213837.CDS.3560

14. 5-Nucleotidase (dCMP), EC 3.1.3.5, 3.1.3.89
   dCMP + H2O => Deoxycytidine + phosphate  (cytosol)
   Genes: g.213837.CDS.2993 or g.213837.CDS.3560

15. Deoxycytidine Deaminase, EC 3.5.4.5
   Deoxycytidine + H2O + H+ => Deoxyuridine + Ammonium  (cytosol)
   Genes: (g.213837.CDS.1214 or g.213837.CDS.2255) or g.213837.CDS.3067

16. 5-Nucleotidase (CMP), EC 3.1.3.5, 3.1.3.91
   CMP + H2O => Cytidine + phosphate  (cytosol)
   Genes: g.213837.CDS.2993 or g.213837.CDS.3560

17. 5-Nucleotidase (dTMP), EC 3.1.3.35, 3.1.3.5, 3.1.3.89
   dTMP + H2O => phosphate + Thymidine  (cytosol)
   Genes: g.213837.CDS.2993 or g.213837.CDS.3560

18. 5, 6-Dihydrouracil:NAD+ Oxidoreductase
   5,6-dihydrouracil + NAD+ => H+ + NADH + uracil  (cytosol)
   Genes: g.213837.CDS.1266

Genes: g.213837.CDS.2113, g.213837.CDS.2255, g.213837.CDS.1214, g.213837.CDS.3067, g.213837.CDS.2164, g.213837.CDS.3222, g.213837.CDS.1660, g.213837.CDS.184, g.213837.CDS.4433, g.213837.CDS.1423, g.213837.CDS.3085, g.213837.CDS.5456, g.213837.CDS.2993, g.213837.CDS.3560, g.213837.CDS.1513, g.213837.CDS.2294, g.213837.CDS.1266